Phosphatidylethanolamine Biosynthesis PE(22:5(7Z,10Z,13Z,16Z,19Z)/22:5(4Z,7Z,10Z,13Z,16Z)) (SMP0150859, PW152528)

Organism: Bos taurus
Category: Metabolite Pathway / Metabolic
Propagated by homology from SMP0015804

Reactions among these elements:
1. Ethanolamine + Adenosine triphosphate => O-Phosphoethanolamine + Adenosine diphosphate + Hydrogen Ion; catalysed by Choline/ethanolamine kinase
2. Cytidine triphosphate + O-Phosphoethanolamine => Pyrophosphate + CDP-ethanolamine; catalysed by Ethanolamine-phosphate cytidylyltransferase (PCYT2)
3. CDP-ethanolamine + DG(22:5(7Z,10Z,13Z,16Z,19Z)/22:5(4Z,7Z,10Z,13Z,16Z)/0:0) => Cytidine monophosphate + PE(22:5(7Z,10Z,13Z,16Z,19Z)/22:5(4Z,7Z,10Z,13Z,16Z)); catalysed by Choline/ethanolaminephosphotransferase
4. PC(22:5(7Z,10Z,13Z,16Z,19Z)/22:5(4Z,7Z,10Z,13Z,16Z)) + L-Serine => Choline + PS(22:5(7Z,10Z,13Z,16Z,19Z)/22:5(4Z,7Z,10Z,13Z,16Z)); catalysed by Phosphatidylserine synthase
5. PS(22:5(7Z,10Z,13Z,16Z,19Z)/22:5(4Z,7Z,10Z,13Z,16Z)) => PE(22:5(7Z,10Z,13Z,16Z,19Z)/22:5(4Z,7Z,10Z,13Z,16Z)) + Carbon dioxide; catalysed by Phosphatidylserine decarboxylase

Proteins:
Ethanolamine-phosphate cytidylyltransferase (PCYT2, Q5EA75)

Metabolites:
Adenosine diphosphate; Adenosine triphosphate; Carbon dioxide; CDP-ethanolamine; Choline; Cytidine monophosphate; Cytidine triphosphate; DG(22:5(7Z,10Z,13Z,16Z,19Z)/22:5(4Z,7Z,10Z,13Z,16Z)/0:0); Ethanolamine; Hydrogen Ion; L-Serine; O-Phosphoethanolamine; PC(22:5(7Z,10Z,13Z,16Z,19Z)/22:5(4Z,7Z,10Z,13Z,16Z)); PE(22:5(7Z,10Z,13Z,16Z,19Z)/22:5(4Z,7Z,10Z,13Z,16Z)); Phosphatidylcholine; PS(22:5(7Z,10Z,13Z,16Z,19Z)/22:5(4Z,7Z,10Z,13Z,16Z)); Pyrophosphate

Description:
Phosphatidylethanolamines (PE) are a class of phospholipids that incorporate a phosphoric acid headgroup into a diacylglycerol backbone. They are the second most abundant phospholipid in eukaryotic cell membranes, and contrary to phosphatidylcholine, it is concentrated with phosphatidylserine in the cell membrane's inner leaflet. In Homo sapiens, there exist two phosphatidylethanolamine biosynthesis pathways. In the visualization, all enzymes that are dark green in colour are membrane-localized. The first pathway synthesizes phosphatidylethanolamine from ethanolamine via the Kennedy pathway. First, the cytosol-localized enzyme choline/ethanolamine kinase catalyzes the conversion of choline into phosphocholine. Second, choline-phosphate cytidylyltransferase, localized to the endoplasmic reticulum membrane, catalyzes the conversion of phosphocholine to CDP-choline. Last, choline/ethanolaminephosphotransferase catalyzes phosphatidylcholine biosynthesis from CDP-choline. It requires either magnesium or manganese ions as cofactors. Phosphatidylethanolamine is also synthesized from phosphatidylserine at the mitochondrial inner membrane by phosphatidylserine decarboxylase. Phosphatidylserine, itself, is synthesized using a base-exchange reaction with phosphatidylcholine. This reaction is catalyzed by phosphatidylserine synthase which is located in the endoplasmic reticulum membrane.

References:
PMID 19393038, PMID 16305752, PMID 6859873